One subsystem of MegaModel for ASV00903 from 7 GCFs (ModelSEED/ProjectNotebooks), a genome-scale metabolic model of an organism or community that the file does not name: 7 reactions and 7 genes.
The model file names no subsystems; reactions are grouped by the subsystem or pathway that their identifiers have in BiGG, VMH, KEGG or MetaCyc, so a group may be only a fragment of its pathway.

1. Maltodextrin glucosidase (dextrin), EC 3.2.1.20
   Dextrin + 5 H2O → 6 D-glucose  (cytosol)
   Genes: LCK_RS03450 or LCK_RS07320 or LCK_RS03440 or LCK_RS04110
   MetaNetX MNXR94314

2. Maltose phosphorylase, EC 2.4.1.8
   Maltose + phosphate ⇌ beta D-Glucose 1-phosphate + D-glucose  (cytosol)
   Genes: (LCK_RS03425 or LCK_RS09080) and (LCK_RS03425 or LCK_RS09080)
   MetaNetX MNXR93724

3. alpha,alpha-Trehalose:orthophosphate beta-D-glucosyltransferase, EC 2.4.1.64
   Trehalose + phosphate ⇌ beta D-Glucose 1-phosphate + D-glucose  (cytosol)
   Genes: (LCK_RS03425 or LCK_RS09080) and (LCK_RS09080 or LCK_RS03425)
   MetaNetX MNXR93767

4. Isomaltose 6-alpha-D-glucanohydrolase, EC 3.2.1.10
   Isomaltose, Brachiose + H2O → 2 D-glucose  (cytosol)
   Genes: LCK_RS03450 or LCK_RS03440 or LCK_RS07320 or LCK_RS04110
   MetaNetX MNXR93734

5. Alpha-Glucosidase, EC 3.2.1.20
   Maltose + H2O → 2 D-glucose  (cytosol)
   Genes: LCK_RS07320 or LCK_RS03440 or LCK_RS04110 or LCK_RS03450
   KEGG R00028; MetaNetX MNXR101350

6. maltose-6-phosphate hydrolase, EC 3.2.1.122
   Maltose 6-phosphate + H2O → D-Glucose 6-phosphate + D-glucose  (cytosol)
   MetaNetX MNXR93691

7. trehalose 6-phosphate:phosphate b-D-glucosyltransferase, EC 2.4.1.216
   alpha,alpha-Trehalose 6-phosphate + phosphate ⇌ D-Glucose 1-phosphate + D-Glucose 6-phosphate  (cytosol)
   Genes: LCK_RS07200
   MetaNetX MNXR70913

Subsystem: Starch and sucrose metabolism